Pathway: Purine metabolism - Rhizobium leguminosarum bv. trifolii WSM1689
KEGG pathway rlb00230
Organism: Rhizobium leguminosarum bv. trifolii WSM1689 (Prokaryotes > Bacteria > Alphaproteobacteria > Rhizobium)
Derived from the reference map by orthology, which does not show that the pathway is active here.
Class: Metabolism > Nucleotide metabolism

## De novo purine biosynthesis, PRPP + glutamine => IMP (module M00048, complete in this genome)
1. 5-Phospho-alpha-D-ribose 1-diphosphate + L-Glutamine => 5-Phosphoribosylamine. 5-Phosphoribosylamine + Diphosphate + L-Glutamate <=> L-Glutamine + 5-Phospho-alpha-D-ribose 1-diphosphate + H2O (R01072, EC 2.4.2.14). Catalysed by amidophosphoribosyltransferase: RLEG3_16315.
2. 5-Phosphoribosylamine => 5'-Phosphoribosylglycinamide. ATP + 5-Phosphoribosylamine + Glycine <=> ADP + Orthophosphate + 5'-Phosphoribosylglycinamide (R04144, EC 6.3.4.13). Catalysed by phosphoribosylamine---glycine ligase: RLEG3_13040.
3. 5'-Phosphoribosylglycinamide => 5'-Phosphoribosyl-N-formylglycinamide. 10-Formyltetrahydrofolate + 5'-Phosphoribosylglycinamide <=> Tetrahydrofolate + 5'-Phosphoribosyl-N-formylglycinamide (R04325, EC 2.1.2.2). Catalysed by phosphoribosylglycinamide formyltransferase 1: RLEG3_16590.
4. 5'-Phosphoribosyl-N-formylglycinamide => 2-(Formamido)-N1-(5'-phosphoribosyl)acetamidine. ATP + 5'-Phosphoribosyl-N-formylglycinamide + L-Glutamine + H2O <=> ADP + Orthophosphate + 2-(Formamido)-N1-(5'-phosphoribosyl)acetamidine + L-Glutamate (R04463, EC 6.3.5.3). Catalysed by phosphoribosylformylglycinamidine synthase subunit PurS: RLEG3_21350; phosphoribosylformylglycinamidine synthase subunit PurQ / glutaminase: RLEG3_21355; phosphoribosylformylglycinamidine synthase subunit PurL: RLEG3_21380.
5. 2-(Formamido)-N1-(5'-phosphoribosyl)acetamidine => Aminoimidazole ribotide. ATP + 2-(Formamido)-N1-(5'-phosphoribosyl)acetamidine <=> ADP + Orthophosphate + Aminoimidazole ribotide (R04208, EC 6.3.3.1). Catalysed by phosphoribosylformylglycinamidine cyclo-ligase: RLEG3_16595.
6. Aminoimidazole ribotide => 5-Carboxyamino-1-(5-phospho-D-ribosyl)imidazole. ATP + Aminoimidazole ribotide + HCO3- <=> ADP + Orthophosphate + 5-Carboxyamino-1-(5-phospho-D-ribosyl)imidazole (R07404, EC 6.3.4.18). Catalysed by 5-(carboxyamino)imidazole ribonucleotide synthase: RLEG3_28925.
7. 5-Carboxyamino-1-(5-phospho-D-ribosyl)imidazole <=> 1-(5-Phospho-D-ribosyl)-5-amino-4-imidazolecarboxylate (R07405, EC 5.4.99.18). Catalysed by 5-(carboxyamino)imidazole ribonucleotide mutase: purE (RLEG3_28920).
8. 1-(5-Phospho-D-ribosyl)-5-amino-4-imidazolecarboxylate <=> 1-(5'-Phosphoribosyl)-5-amino-4-(N-succinocarboxamide)-imidazole. ATP + 1-(5-Phospho-D-ribosyl)-5-amino-4-imidazolecarboxylate + L-Aspartate <=> ADP + Orthophosphate + 1-(5'-Phosphoribosyl)-5-amino-4-(N-succinocarboxamide)-imidazole (R04591, EC 6.3.2.6). Catalysed by phosphoribosylaminoimidazole-succinocarboxamide synthase: RLEG3_28270, RLEG3_21345.
9. 1-(5'-Phosphoribosyl)-5-amino-4-(N-succinocarboxamide)-imidazole <=> 1-(5'-Phosphoribosyl)-5-amino-4-imidazolecarboxamide. 1-(5'-Phosphoribosyl)-5-amino-4-(N-succinocarboxamide)-imidazole <=> Fumarate + 1-(5'-Phosphoribosyl)-5-amino-4-imidazolecarboxamide (R04559, EC 4.3.2.2). Catalysed by adenylosuccinate lyase: RLEG3_21315.
10. 1-(5'-Phosphoribosyl)-5-amino-4-imidazolecarboxamide => 1-(5'-Phosphoribosyl)-5-formamido-4-imidazolecarboxamide. 10-Formyltetrahydrofolate + 1-(5'-Phosphoribosyl)-5-amino-4-imidazolecarboxamide <=> Tetrahydrofolate + 1-(5'-Phosphoribosyl)-5-formamido-4-imidazolecarboxamide (R04560, EC 2.1.2.3). Catalysed by phosphoribosylaminoimidazolecarboxamide formyltransferase / IMP cyclohydrolase: purH (RLEG3_32165).
11. 1-(5'-Phosphoribosyl)-5-formamido-4-imidazolecarboxamide <=> IMP. IMP + H2O <=> 1-(5'-Phosphoribosyl)-5-formamido-4-imidazolecarboxamide (R01127, EC 3.5.4.10). Catalysed by phosphoribosylaminoimidazolecarboxamide formyltransferase / IMP cyclohydrolase: purH.

## Adenine ribonucleotide degradation, AMP => Urate (module M00958, complete in this genome)
1. AMP => IMP. Reaction R00181. No gene is listed for this step.
2. IMP => Inosine. IMP + H2O <=> Inosine + Orthophosphate (R01126, EC 3.1.3.5). Catalysed by 5'/3'-nucleotidase: RLEG3_18840; 5'-nucleotidase / UDP-sugar diphosphatase: RLEG3_29080.
3. From the substrate of step 1: AMP => Adenosine. AMP + H2O <=> Adenosine + Orthophosphate (R00183, EC 3.1.3.5). Catalysed by 5'/3'-nucleotidase: RLEG3_18840; 5'-nucleotidase / UDP-sugar diphosphatase: RLEG3_29080.
4. Adenosine => Inosine. Adenosine + H2O <=> Inosine + Ammonia (R01560, EC 3.5.4.4). Catalysed by adenosine deaminase: RLEG3_33510; purine-nucleoside/S-methyl-5'-thioadenosine phosphorylase / adenosine deaminase: RLEG3_25695.
5. Inosine <=> Hypoxanthine. Inosine + Orthophosphate <=> Hypoxanthine + alpha-D-Ribose 1-phosphate (R01863, EC 2.4.2.1). Catalysed by purine-nucleoside phosphorylase: RLEG3_33485; purine-nucleoside/S-methyl-5'-thioadenosine phosphorylase / adenosine deaminase: RLEG3_25695.
6. Hypoxanthine => Xanthine. Hypoxanthine + NAD+ + H2O <=> Xanthine + NADH + H+ (R01768, EC 1.17.1.4). Catalysed by xanthine dehydrogenase YagR molybdenum-binding subunit: RLEG3_02445, RLEG3_28130, RLEG3_28135, RLEG3_06990, RLEG3_19910; xanthine dehydrogenase YagS FAD-binding subunit: RLEG3_28140, RLEG3_02440, RLEG3_06995; xanthine dehydrogenase small subunit: RLEG3_26230; xanthine dehydrogenase large subunit: RLEG3_26235; xanthine dehydrogenase YagT iron-sulfur-binding subunit: RLEG3_28145, RLEG3_02435, RLEG3_07000.
7. Xanthine => Urate. Xanthine + NAD+ + H2O <=> Urate + NADH + H+ (R02103, EC 1.17.1.4). Catalysed by xanthine dehydrogenase YagR molybdenum-binding subunit: RLEG3_02445, RLEG3_28130, RLEG3_28135, RLEG3_06990, RLEG3_19910; xanthine dehydrogenase YagS FAD-binding subunit: RLEG3_28140, RLEG3_02440, RLEG3_06995; xanthine dehydrogenase small subunit: RLEG3_26230; xanthine dehydrogenase large subunit: RLEG3_26235; xanthine dehydrogenase YagT iron-sulfur-binding subunit: RLEG3_28145, RLEG3_02435, RLEG3_07000.

## Guanine ribonucleotide biosynthesis, IMP => GDP,GTP (module M00050, complete in this genome)
1. IMP => Xanthosine 5'-phosphate. IMP + NAD+ + H2O <=> Xanthosine 5'-phosphate + NADH + H+ (R01130, EC 1.1.1.205). Catalysed by IMP dehydrogenase: RLEG3_12480.
2. Xanthosine 5'-phosphate => GMP. ATP + Xanthosine 5'-phosphate + Ammonia <=> AMP + Diphosphate + GMP (R01230, EC 6.3.5.2). Catalysed by GMP synthase (glutamine-hydrolysing): guaA (RLEG3_34050), RLEG3_31075, RLEG3_33740. Alternatively: ATP + Xanthosine 5'-phosphate + L-Glutamine + H2O <=> AMP + Diphosphate + GMP + L-Glutamate (R01231, EC 6.3.5.2). Catalysed by GMP synthase (glutamine-hydrolysing): guaA, RLEG3_31075, RLEG3_33740.
3. GMP <=> GDP. ATP + GMP <=> ADP + GDP (R00332, EC 2.7.4.8). Catalysed by guanylate kinase: RLEG3_16410.
4. GDP <=> GTP. ATP + GDP <=> ADP + GTP (R00330, EC 2.7.4.6). Catalysed by nucleoside-diphosphate kinase: RLEG3_16495.

## Adenine ribonucleotide biosynthesis, IMP => ADP,ATP (module M00049, complete in this genome)
1. IMP => N6-(1,2-Dicarboxyethyl)-AMP. GTP + IMP + L-Aspartate <=> GDP + Orthophosphate + N6-(1,2-Dicarboxyethyl)-AMP (R01135, EC 6.3.4.4). Catalysed by adenylosuccinate synthase: RLEG3_27310.
2. N6-(1,2-Dicarboxyethyl)-AMP => AMP. N6-(1,2-Dicarboxyethyl)-AMP <=> Fumarate + AMP (R01083, EC 4.3.2.2). Catalysed by adenylosuccinate lyase: RLEG3_21315.
3. AMP <=> ADP. ATP + AMP <=> 2 ADP (R00127, EC 2.7.4.3). Catalysed by adenylate kinase: RLEG3_17665.
4. ADP <=> ATP. ATP + NDP <=> ADP + Nucleoside triphosphate (R00331, EC 2.7.4.6). Catalysed by nucleoside-diphosphate kinase: RLEG3_16495.

## Deoxyribonucleotide biosynthesis, ADP/GDP/CDP/UDP => dATP/dGTP/dCTP/dUTP (module M00053, complete in this genome)
1. ADP => dADP. dADP + Thioredoxin disulfide + H2O <=> Thioredoxin + ADP (R02017, EC 1.17.4.1). Catalysed by ribonucleoside-diphosphate reductase alpha chain: RLEG3_18045, RLEG3_30000; ribonucleoside-diphosphate reductase beta chain: RLEG3_29995.
2. dADP <=> dATP. ATP + dADP <=> ADP + dATP (R01137, EC 2.7.4.6). Catalysed by nucleoside-diphosphate kinase: RLEG3_16495.
3. New starting compound: GDP => dGDP. dGDP + Thioredoxin disulfide + H2O <=> GDP + Thioredoxin (R02019, EC 1.17.4.1). Catalysed by ribonucleoside-diphosphate reductase alpha chain: RLEG3_18045, RLEG3_30000; ribonucleoside-diphosphate reductase beta chain: RLEG3_29995.
4. dGDP <=> dGTP. ATP + dGDP <=> ADP + dGTP (R01857, EC 2.7.4.6). Catalysed by nucleoside-diphosphate kinase: RLEG3_16495.
5. New starting compound: CDP => dCDP. dCDP + Thioredoxin disulfide + H2O <=> Thioredoxin + CDP (R02024, EC 1.17.4.1). Catalysed by ribonucleoside-diphosphate reductase alpha chain: RLEG3_18045, RLEG3_30000; ribonucleoside-diphosphate reductase beta chain: RLEG3_29995.
6. dCDP => dCTP. ATP + dCDP <=> ADP + dCTP (R02326, EC 2.7.4.6). Catalysed by nucleoside-diphosphate kinase: RLEG3_16495.
7. New starting compound: UDP => dUDP. dUDP + Thioredoxin disulfide + H2O <=> Thioredoxin + UDP (R02018, EC 1.17.4.1). Catalysed by ribonucleoside-diphosphate reductase alpha chain: RLEG3_18045, RLEG3_30000; ribonucleoside-diphosphate reductase beta chain: RLEG3_29995.
8. dUDP => dUTP. ATP + dUDP <=> ADP + dUTP (R02331, EC 2.7.4.6). Catalysed by nucleoside-diphosphate kinase: RLEG3_16495.

## Guanine ribonucleotide degradation, GMP => Urate (module M00959, complete in this genome)
1. GMP => Guanosine. GMP + H2O <=> Guanosine + Orthophosphate (R01227, EC 3.1.3.5). Catalysed by 5'/3'-nucleotidase: RLEG3_18840; 5'-nucleotidase / UDP-sugar diphosphatase: RLEG3_29080.
2. Guanosine <=> Guanine. Guanosine + Orthophosphate <=> Guanine + alpha-D-Ribose 1-phosphate (R02147, EC 2.4.2.1). Catalysed by purine-nucleoside phosphorylase: RLEG3_33485; purine-nucleoside/S-methyl-5'-thioadenosine phosphorylase / adenosine deaminase: RLEG3_25695.
3. Guanine => Xanthine. Guanine + H2O <=> Xanthine + Ammonia (R01676, EC 3.5.4.3). Catalysed by guanine deaminase: RLEG3_26270.
4. Xanthine => Urate. Reaction R02103 (RLEG3_02445, RLEG3_28130, RLEG3_28135, RLEG3_06990, RLEG3_19910, RLEG3_28140, RLEG3_02440, RLEG3_06995, RLEG3_26230, RLEG3_26235, RLEG3_28145, RLEG3_02435, RLEG3_07000), as in step 7 of module M00958.

## Further reactions
  5-Hydroxyisourate => 5-Hydroxy-2-oxo-4-ureido-2,5-dihydro-1H-imidazole-5-carboxylate. 5-Hydroxyisourate + H2O <=> 5-Hydroxy-2-oxo-4-ureido-2,5-dihydro-1H-imidazole-5-carboxylate (R06601, EC 3.5.2.17). Catalysed by 5-hydroxyisourate hydrolase: RLEG3_26320.
  (S)-Allantoin <=> Allantoate. (S)-Allantoin + H2O <=> Allantoate (R02425, EC 3.5.2.5). Catalysed by allantoinase: RLEG3_34340; allantoinase: RLEG3_26340.
  D-Ribose 5-phosphate => 5-Phospho-alpha-D-ribose 1-diphosphate. ATP + D-Ribose 5-phosphate <=> AMP + 5-Phospho-alpha-D-ribose 1-diphosphate (R01049, EC 2.7.6.1). Catalysed by ribose-phosphate pyrophosphokinase: RLEG3_25710.
  1-(5'-Phosphoribosyl)-5-amino-4-imidazolecarboxamide <=> 5-Amino-4-imidazolecarboxyamide. 1-(5'-Phosphoribosyl)-5-amino-4-imidazolecarboxamide + Diphosphate <=> 5-Amino-4-imidazolecarboxyamide + 5-Phospho-alpha-D-ribose 1-diphosphate (R04378, EC 2.4.2.7). Catalysed by adenine phosphoribosyltransferase: RLEG3_25790.
  AMP => Adenine. AMP + H2O <=> Adenine + D-Ribose 5-phosphate (R00182, EC 3.2.2.4). Catalysed by AMP nucleosidase: RLEG3_15955.
  Adenine => Hypoxanthine. Adenine + H2O <=> Hypoxanthine + Ammonia (R01244, EC 3.5.4.2). Catalysed by adenine deaminase: RLEG3_28300, RLEG3_31015, RLEG3_26080, RLEG3_18325.
  Hypoxanthine => IMP. IMP + Diphosphate <=> Hypoxanthine + 5-Phospho-alpha-D-ribose 1-diphosphate (R01132, EC 2.4.2.8). Catalysed by hypoxanthine phosphoribosyltransferase: RLEG3_30380.
  Adenine <=> Deoxyadenosine. Deoxyadenosine + Orthophosphate <=> Adenine + 2-Deoxy-D-ribose 1-phosphate (R02557, EC 2.4.2.1). Catalysed by purine-nucleoside phosphorylase: RLEG3_33485.
  dAMP <=> dADP. ATP + dAMP <=> ADP + dADP (R01547, EC 2.7.4.3). Catalysed by adenylate kinase: RLEG3_17665.
  dAMP <=> Deoxyadenosine. dAMP + H2O <=> Deoxyadenosine + Orthophosphate (R02088, EC 3.1.3.5, 3.1.3.89). Catalysed by 5'/3'-nucleotidase: RLEG3_18840; 5'-nucleotidase: RLEG3_16200; 5'-nucleotidase / UDP-sugar diphosphatase: RLEG3_29080.
  Deoxyadenosine => Deoxyinosine. Deoxyadenosine + H2O <=> Deoxyinosine + Ammonia (R02556, EC 3.5.4.4). Catalysed by adenosine deaminase: RLEG3_33510.
  Deoxyinosine <=> Hypoxanthine. Deoxyinosine + Orthophosphate <=> Hypoxanthine + 2-Deoxy-D-ribose 1-phosphate (R02748, EC 2.4.2.1). Catalysed by purine-nucleoside phosphorylase: RLEG3_33485.
  AMP <=> Adenine. AMP + Diphosphate <=> Adenine + 5-Phospho-alpha-D-ribose 1-diphosphate (R00190, EC 2.4.2.7). Catalysed by adenine phosphoribosyltransferase: RLEG3_25790.
  Adenosine <=> Adenine. Adenosine + Orthophosphate <=> Adenine + alpha-D-Ribose 1-phosphate (R01561, EC 2.4.2.1). Catalysed by purine-nucleoside phosphorylase: RLEG3_33485; purine-nucleoside/S-methyl-5'-thioadenosine phosphorylase / adenosine deaminase: RLEG3_25695.
  Xanthine => Xanthosine 5'-phosphate. Xanthosine 5'-phosphate + Diphosphate <=> Xanthine + 5-Phospho-alpha-D-ribose 1-diphosphate (R02142, EC 2.4.2.22, 2.4.2.8). Catalysed by hypoxanthine phosphoribosyltransferase: RLEG3_30380; xanthine phosphoribosyltransferase: RLEG3_18060.
  Xanthosine 5'-phosphate => Xanthosine. Xanthosine 5'-phosphate + H2O <=> Xanthosine + Orthophosphate (R02719, EC 3.1.3.5). Catalysed by 5'/3'-nucleotidase: RLEG3_18840; 5'-nucleotidase / UDP-sugar diphosphatase: RLEG3_29080.
  Xanthosine <=> Xanthine. Xanthosine + Orthophosphate <=> Xanthine + alpha-D-Ribose 1-phosphate (R02297, EC 2.4.2.1). Catalysed by purine-nucleoside phosphorylase: RLEG3_33485.
  (S)-Allantoin <=> (R)(-)-Allantoin (R03925, EC 5.1.99.3). Catalysed by allantoin racemase: RLEG3_25170.
  (S)-Ureidoglycine => (S)-Ureidoglycolate. (S)-Ureidoglycine + H2O <=> (S)-Ureidoglycolate + Ammonia (R05554, EC 3.5.3.26). Catalysed by (S)-ureidoglycine aminohydrolase: RLEG3_04925.
  (S)-Ureidoglycolate <=> Urea + Glyoxylate. (S)-Ureidoglycolate <=> Glyoxylate + Urea (R00776, EC 4.3.2.3). Catalysed by ureidoglycolate lyase: RLEG3_26325.
  Urea => HCO3- + Ammonia. Urea + 2 H2O <=> HCO3- + 2 Ammonia (R13420, EC 3.5.1.5). Catalysed by urease subunit alpha: ureC (RLEG3_27115); urease subunit beta: ureB (RLEG3_27130); urease subunit gamma: ureA (RLEG3_27140).
  ATP => AMP. ATP + H2O <=> AMP + Diphosphate (R00087, EC 3.6.1.9). Catalysed by nucleoside triphosphate diphosphatase: RLEG3_19585.
  ATP => 3',5'-Cyclic AMP. ATP <=> 3',5'-Cyclic AMP + Diphosphate (R00089, EC 4.6.1.1). Catalysed by adenylate cyclase: RLEG3_05975, RLEG3_29885, RLEG3_29990, RLEG3_24030, RLEG3_16625, RLEG3_06060, RLEG3_19635, RLEG3_29265, RLEG3_23070, RLEG3_14380, RLEG3_29370, RLEG3_22525, RLEG3_20765, RLEG3_29375, RLEG3_23955, RLEG3_10420, RLEG3_23065, RLEG3_27635, RLEG3_20435, RLEG3_22640, RLEG3_27640, RLEG3_24665.
  Guanine => GMP. GMP + Diphosphate <=> Guanine + 5-Phospho-alpha-D-ribose 1-diphosphate (R01229, EC 2.4.2.22, 2.4.2.8). Catalysed by hypoxanthine phosphoribosyltransferase: RLEG3_30380; xanthine phosphoribosyltransferase: RLEG3_18060.
  dGTP => dGMP. dGTP + H2O <=> dGMP + Diphosphate (R01855, EC 3.6.1.-). Catalysed by XTP/dITP diphosphohydrolase: RLEG3_09975.
  dGMP <=> Deoxyguanosine. dGMP + H2O <=> Deoxyguanosine + Orthophosphate (R01968, EC 3.1.3.5, 3.1.3.89). Catalysed by 5'/3'-nucleotidase: RLEG3_18840; 5'-nucleotidase: RLEG3_16200; 5'-nucleotidase / UDP-sugar diphosphatase: RLEG3_29080.
  dGMP <=> dGDP. ATP + dGMP <=> ADP + dGDP (R02090, EC 2.7.4.8). Catalysed by guanylate kinase: RLEG3_16410.
  N6-Succino-2-amino-2'-deoxyadenylate => dZMP. N6-Succino-2-amino-2'-deoxyadenylate <=> dZMP + Fumarate (R12851, EC 4.3.2.2). Catalysed by adenylosuccinate lyase: RLEG3_21315.
  dZMP => dZDP. dZMP + ATP <=> dZDP + ADP (R12852, EC 2.7.4.8). Catalysed by guanylate kinase: RLEG3_16410.
  dZDP => dZTP. dZDP + ATP <=> dZTP + ADP (R12853, EC 2.7.4.6). Catalysed by nucleoside-diphosphate kinase: RLEG3_16495.
  Deoxyguanosine <=> Guanine. Deoxyguanosine + Orthophosphate <=> Guanine + 2-Deoxy-D-ribose 1-phosphate (R01969, EC 2.4.2.1). Catalysed by purine-nucleoside phosphorylase: RLEG3_33485.
  dGTP => Deoxyguanosine. dGTP + H2O <=> Deoxyguanosine + Triphosphate (R01856, EC 3.1.5.1). Catalysed by dGTPase: RLEG3_18790.
  GTP => GMP. GTP + H2O <=> GMP + Diphosphate (R00426, EC 3.6.1.9). Catalysed by nucleoside triphosphate diphosphatase: RLEG3_19585.
  GTP => Guanosine 3'-diphosphate 5'-triphosphate. ATP + GTP <=> AMP + Guanosine 3'-diphosphate 5'-triphosphate (R00429, EC 2.7.6.5). Catalysed by GTP diphosphokinase / guanosine-3',5'-bis(diphosphate) 3'-diphosphatase: RLEG3_16105.
  Guanosine 3'-diphosphate 5'-triphosphate <=> Guanosine 3',5'-bis(diphosphate). Guanosine 3'-diphosphate 5'-triphosphate + H2O <=> Guanosine 3',5'-bis(diphosphate) + Orthophosphate (R03409, EC 3.6.1.11, 3.6.1.40). Catalysed by exopolyphosphatase / guanosine-5'-triphosphate,3'-diphosphate pyrophosphatase: RLEG3_16615, RLEG3_12455.
  Guanosine 3',5'-bis(diphosphate) <=> GDP. Guanosine 3',5'-bis(diphosphate) + H2O <=> GDP + Diphosphate (R00336, EC 3.1.7.2). Catalysed by GTP diphosphokinase / guanosine-3',5'-bis(diphosphate) 3'-diphosphatase: RLEG3_16105.
  GTP => 3',5'-Cyclic GMP. GTP <=> 3',5'-Cyclic GMP + Diphosphate (R00434, EC 4.6.1.1). Catalysed by adenylate cyclase: RLEG3_05975, RLEG3_29885, RLEG3_29990, RLEG3_24030, RLEG3_16625, RLEG3_06060, RLEG3_19635, RLEG3_29265, RLEG3_23070, RLEG3_14380, RLEG3_29370, RLEG3_22525, RLEG3_20765, RLEG3_29375, RLEG3_23955, RLEG3_10420, RLEG3_23065, RLEG3_27635, RLEG3_20435, RLEG3_22640, RLEG3_27640, RLEG3_24665.
  IDP <=> ITP. ATP + IDP <=> ADP + ITP (R00722, EC 2.7.4.6). Catalysed by nucleoside-diphosphate kinase: RLEG3_16495.
  ITP => IMP. ITP + H2O <=> IMP + Diphosphate (R00720, EC 3.6.1.66). Catalysed by XTP/dITP diphosphohydrolase: RLEG3_09975; nucleoside triphosphate diphosphatase: RLEG3_19585.
  ADP-ribose => D-Ribose 5-phosphate. ADP-ribose + H2O <=> AMP + D-Ribose 5-phosphate (R01054, EC 3.6.1.13, 3.6.1.-). Catalysed by ADP-ribose diphosphatase: RLEG3_10175.
  alpha-D-Ribose 1-phosphate <=> D-Ribose 5-phosphate (R01057, EC 5.4.2.2, 5.4.2.7). Catalysed by phosphoglucomutase: RLEG3_29320; phosphopentomutase: RLEG3_33515.
  XTP => Xanthosine 5'-phosphate. XTP + H2O <=> Xanthosine 5'-phosphate + Diphosphate (R02720, EC 3.6.1.66). Catalysed by XTP/dITP diphosphohydrolase: RLEG3_09975.
  dIDP <=> dITP. ATP + dIDP <=> ADP + dITP (R03530, EC 2.7.4.6). Catalysed by nucleoside-diphosphate kinase: RLEG3_16495.
  dITP => 2'-Deoxyinosine 5'-phosphate. dITP + H2O <=> 2'-Deoxyinosine 5'-phosphate + Diphosphate (R03531, EC 3.6.1.66). Catalysed by XTP/dITP diphosphohydrolase: RLEG3_09975.
  2',3'-Cyclic AMP => 3'-AMP. 2',3'-Cyclic AMP + H2O <=> 3'-AMP (R03537, EC 3.1.4.16). Catalysed by 2',3'-cyclic-nucleotide 2'-phosphodiesterase / 3'-nucleotidase: RLEG3_18135; 2',3'-cyclic-nucleotide 2'-phosphodiesterase: RLEG3_28575.
  3'-AMP => Adenosine. 3'-AMP + H2O <=> Adenosine + Orthophosphate (R01562, EC 3.1.3.6). Catalysed by 2',3'-cyclic-nucleotide 2'-phosphodiesterase / 3'-nucleotidase: RLEG3_18135; 5'/3'-nucleotidase: RLEG3_18840.
  2',3'-Cyclic GMP => Guanosine 3'-phosphate. 2',3'-Cyclic GMP + H2O <=> Guanosine 3'-phosphate (R05135, EC 3.1.4.16). Catalysed by 2',3'-cyclic-nucleotide 2'-phosphodiesterase / 3'-nucleotidase: RLEG3_18135; 2',3'-cyclic-nucleotide 2'-phosphodiesterase: RLEG3_28575.
  Guanosine 3'-phosphate => Guanosine. Guanosine 3'-phosphate + H2O <=> Guanosine + Orthophosphate (R02148, EC 3.1.3.6). Catalysed by 2',3'-cyclic-nucleotide 2'-phosphodiesterase / 3'-nucleotidase: RLEG3_18135; 5'/3'-nucleotidase: RLEG3_18840.
  Sulfate => Adenylyl sulfate. ATP + Sulfate <=> Diphosphate + Adenylyl sulfate (R00529, EC 2.7.7.4). Catalysed by sulfate adenylyltransferase subunit 1: RLEG3_14815; sulfate adenylyltransferase subunit 2: RLEG3_14820.

## Modules complete in this genome
  De novo purine biosynthesis, PRPP + glutamine => IMP (M00048)
  Adenine ribonucleotide biosynthesis, IMP => ADP,ATP (M00049)
  Guanine ribonucleotide biosynthesis, IMP => GDP,GTP (M00050)
  Deoxyribonucleotide biosynthesis, ADP/GDP/CDP/UDP => dATP/dGTP/dCTP/dUTP (M00053)
  PRPP biosynthesis, ribose-5P => PRPP (M00005)
  Guanine ribonucleotide degradation, GMP => Urate (M00959)
  Adenine ribonucleotide degradation, AMP => Urate (M00958)
